One subsystem of workspaceTestingODEs (franciscozorrilla/Chalmers-iGEM2018), a genome-scale metabolic model of an organism or community that the file does not name: 3 reactions.

reaction | equation | compartment | EC | gene rule | PMID
oxaloacetate carboxy-lyase (pyruvate-forming) | Oxaloacetate => CO2 + Pyruvate | c_ere | 1.1.1.38, 1.1.1.40, 4.1.1.3 | - | -
ATP:pyruvate,phosphate phosphotransferase | ATP + Phosphate + Pyruvate => AMP + Phosphoenolpyruvate + Diphosphate | c_ere | 2.7.9.1 | - | -
glycerone-phosphate phosphate-lyase (methylglyoxal-forming) | Dihydroxyacetone phosphate => Phosphate + Methylglyoxal | c_ere | 4.2.3.3 | - | -

Subsystem: Pyruvate metabolism